626523.3 (emmamglass/ProbioticsAndWomensHealth): Methane metabolism
Organism: Shuttleworthella satelles DSM 14600
7 reactions and 11 genes.
The model file names no subsystems; reactions are grouped by the subsystem or pathway that their identifiers have in BiGG, VMH, KEGG or MetaCyc, so a group may be only a fragment of its pathway.
Identifiers like pcat:Pcatena_02040 are KEGG genes, often of other species, which seem to stand in for this genome's matching genes.

reaction | equation | compartment | EC | gene rule | PMID
Fructose-Bisphosphate Aldolase, Putative | Glycerone-phosphate + Glyceraldehyde3-phosphate ⇌ D-fructose-1,6-bisphosphate | cytosol | 4.1.2.13 | pcat:Pcatena_02040 or coo:CCU_19130 | -
Phosphofructokinase | D-fructose-6-phosphate + ATP ⇌ D-fructose-1,6-bisphosphate + ADP + H+ | cytosol | 2.7.1.11 | blau:DQQ01_12010 or rix:RO1_25700 or rho:RHOM_04745 | -
Fructose-1,6-Bisphosphatase, Putative / D-Fructose-1,6-Bisphosphate 1-Phosphohydrolase, Putative / Fbpase, Putative | H2O + D-fructose-1,6-bisphosphate ⇌ Phosphate + D-fructose-6-phosphate | cytosol | 3.1.3.11 | lua:D4A81_05515 | -
rxn07849 | Formylmethanofuran + H2O ⇌ Methanofuran + Formate | cytosol | 1.2.99.5 | afg:AFULGI_00004370 | -
Formate dehydrogenase (NADP+) | NADP + Formate → NADPH + CO2 | cytosol | 1.17.1.10, 1.2.1.43 | sus:Acid_3510 or dbr:Deba_1743 | -
Carbon Monoxide Dehydrogenase/Acetyl-Coa Synthase (Codh/Acs) | CO + 5-Methyl-H4MPT + CoA → Acetyl-CoA + H+ + H4MPT | cytosol | 1.2.7.4, 1.2.99.2, 2.1.1.- | rgn:RGna_10965 | -
5,10-methylenetetrahydromethanopterin:glycine hydroxymethyltransferase | H4MPT + L-Serine ⇌ 5,10-Methylenetetrahydromethanopterin + H2O + Glycine | cytosol | 2.1.2.-, 2.1.2.1 | pxv:FXF36_05570 | -

Genes: blau:DQQ01_12010, rix:RO1_25700, rho:RHOM_04745, pcat:Pcatena_02040, coo:CCU_19130, afg:AFULGI_00004370, pxv:FXF36_05570, lua:D4A81_05515, sus:Acid_3510, dbr:Deba_1743, rgn:RGna_10965